One subsystem of AGORA 1.03 Anaerobaculum hydrogeniformans OS1, ATCC BAA-1850, a genome-scale metabolic model of Anaerobaculum hydrogeniformans OS1, ATCC BAA-1850: 56 reactions and 28 genes.

- AMP + ATP <-> 2 ADP in the cytosol. Adenylate Kinase (EC 2.7.4.3), encoded by 592015.5.peg.1078.
- AMP + GTP <-> ADP + GDP in the cytosol. Adentylate Kinase (GTP) (EC 2.7.4.10, 2.7.4.4), encoded by 592015.5.peg.1078.
- ADPribose + H2O -> AMP + 2 H+ + alpha-D-Ribose 5-phosphate in the cytosol. ADPribose Diphosphatase (EC 3.6.1.13), encoded by 592015.5.peg.665.
- L-aspartate(1-) + GTP + IMP -> N6-(1,2-Dicarboxyethyl)-AMP + GDP + 2 H+ + phosphate in the cytosol. Adenylosuccinate Synthase (EC 6.3.4.4), encoded by 592015.5.peg.1017.
- H2O + adenosine 3,5-bismonophosphate(4-) -> AMP + phosphate in the cytosol. 3, 5-Bisphosphate Nucleotidase (EC 3.1.3.7, 3.1.3.97), no gene assigned.
- ATP + Cytidine -> ADP + CMP + H+ in the cytosol. ATPcytidine 5-Phosphotransferase (EC 2.7.1.213, 2.7.1.48), encoded by 592015.5.peg.1626.
- Cytidine + GTP -> CMP + GDP + H+ in the cytosol. cytidine kinase (GTP) (EC 2.7.1.213, 2.7.1.48), encoded by 592015.5.peg.1626.
- ATP + CMP <-> ADP + CDP in the cytosol. Cytidylate Kinase (CMP) (EC 2.7.4.14, 2.7.4.25), encoded by 592015.5.peg.549.
- AMP + CTP <-> ADP + CDP in the cytosol. adenylate kinase (CTP), encoded by 592015.5.peg.1078.
- ATP + CDP <-> ADP + CTP in the cytosol. Nucleoside-Diphosphate Kinase (ATP:CDP) (EC 2.7.4.6), no gene assigned.
- CTP + H2O + H+ -> Ammonium + UTP in the cytosol. dCTP deaminase (EC 3.5.4.13), encoded by 592015.5.peg.260.
- ATP + Ammonium + UTP -> ADP + CTP + 2 H+ + phosphate in the cytosol. CTP Synthase (NH3) (EC 6.3.4.2), encoded by 592015.5.peg.1474.
- CTP + Reduced thioredoxin -> dCTP + H2O + Oxidized thioredoxin in the cytosol. ribonucleoside-triphosphate reductase (CTP) (EC 1.17.4.2), encoded by 592015.5.peg.1214.
- AMP + dCTP <-> ADP + dCDP in the cytosol. adenylate kinase (dCTP), encoded by 592015.5.peg.1078.
- ATP + dCMP <-> ADP + dCDP in the cytosol. Cytidylate Kinase (dCMP) (EC 2.7.4.13, 2.7.4.14, 2.7.4.25), encoded by 592015.5.peg.549.
- ATP + dCDP <-> ADP + dCTP in the cytosol. Nucleoside-Diphosphate Kinase (ATP:dCDP) (EC 2.7.4.6), no gene assigned.
- dCTP + H2O + H+ -> dUTP + Ammonium in the cytosol. dCTP deaminase (EC 3.5.4.13), encoded by 592015.5.peg.260.
- AMP + dUTP <-> ADP + dUDP in the cytosol. adenylate kinase (dUTP), encoded by 592015.5.peg.1078.
- ATP + dUDP <-> ADP + dUTP in the cytosol. Nucleoside-Diphosphate Kinase (ATP:dUDP) (EC 2.7.4.6), no gene assigned.
- ATP + dUMP <-> ADP + dUDP in the cytosol. ATP:dUMP Phosphotransferase, encoded by 592015.5.peg.1374.
- Cytidine + UTP -> CMP + H+ + UDP in the cytosol. UTPcytidine 5-phosphotransferase, encoded by 592015.5.peg.1626.
- ATP + UDP <-> ADP + UTP in the cytosol. Nucleoside-Diphosphate Kinase (ATP:UDP) (EC 2.7.4.6), no gene assigned.
- Reduced thioredoxin + UTP -> dUTP + H2O + Oxidized thioredoxin in the cytosol. ribonucleoside-triphosphate reductase (UTP) (EC 1.17.4.2), encoded by 592015.5.peg.1214.
- AMP + UTP <-> ADP + UDP in the cytosol. Uridine triphosphate:AMP phosphotransferase, encoded by 592015.5.peg.1078.
- ATP + dGMP <-> ADP + dGDP in the cytosol. Deoxyguanylate Kinase (dGMP:ATP) (EC 2.7.4.12, 2.7.4.13, 2.7.4.8), encoded by 592015.5.peg.544.
- AMP + dGTP <-> ADP + dGDP in the cytosol. adenylate kinase (dGTP), encoded by 592015.5.peg.1078.
- ATP + dGDP <-> ADP + dGTP in the cytosol. Nucleoside-Diphosphate Kinase (ATP:dGDP) (EC 2.7.4.6), no gene assigned.
- dGTP + H2O -> Deoxyguanosine + triphosphate(5-) in the cytosol. Nucleoside triphosphate tripolyhydrolase (EC 3.1.5.1), encoded by 592015.5.peg.863.
- AMP + triphosphate(5-) <-> ADP + Diphosphate in the cytosol. adenylate kinase (Inorganic triphosphate) (EC 2.7.4.3), encoded by 592015.5.peg.1078.
- Deoxyuridine + phosphate <-> 2-Deoxy-D-ribose 1-phosphate + uracil in the cytosol. Deoxyuridine Phosphorylase (EC 2.4.2.1, 2.4.2.2, 2.4.2.3), encoded by 592015.5.peg.1422 or 592015.5.peg.663.
- H2O + IMP + NAD+ -> H+ + NADH + Xanthosine 5-phosphate in the cytosol. IMP Dehydrogenase (EC 1.1.1.205), encoded by 592015.5.peg.2289 or 592015.5.peg.636.
- ATP + L-glutamine + H2O + Xanthosine 5-phosphate -> AMP + L-glutamate(1-) + GMP + 2 H+ + Diphosphate in the cytosol. GMP Synthase (EC 6.3.5.2), encoded by 592015.5.peg.1580.
- ATP + GMP <-> ADP + GDP in the cytosol. Guanylate Kinase (GMP:ATP) (EC 2.7.4.8), encoded by 592015.5.peg.544.
- dATP + GMP <-> dADP + GDP in the cytosol. guanylate kinase (GMPdATP) (EC 2.7.4.8), encoded by 592015.5.peg.544.
- AMP + dATP <-> ADP + dADP in the cytosol. adenylate kinase (dATP), encoded by 592015.5.peg.1078.
- ATP + dADP <-> ADP + dATP in the cytosol. Nucleoside-Diphosphate Kinase (ATP:dADP) (EC 2.7.4.6), no gene assigned.
- ATP + dAMP(2-) <-> ADP + dADP in the cytosol. ATP:AMP Phosphotransferase Ec:2.7.4.11, encoded by 592015.5.peg.1078.
- GMP + H2O -> Guanosine + phosphate in the cytosol. 5-Nucleotidase (GMP) (EC 3.1.3.5), no gene assigned.
- H2O + Xanthosine 5-phosphate -> phosphate + xanthosine in the cytosol. 5-Nucleotidase (XMP) (EC 3.1.3.5), no gene assigned.
- phosphate + xanthosine <-> alpha-D-Ribose 1-phosphate + Xanthine in the cytosol. Purine-Nucleoside Phosphorylase (Xanthosine) (EC 2.4.2.-, 2.4.2.1), encoded by 592015.5.peg.663.
- Adenosine + phosphate <-> Adenine + alpha-D-Ribose 1-phosphate in the cytosol. Purine-Nucleoside Phosphorylase (Adenosine) (EC 2.4.2.1), encoded by 592015.5.peg.663.
- Adenine + H2O + H+ -> Hypoxanthine + Ammonium in the cytosol. adenine deaminase (EC 3.5.4.2), encoded by 592015.5.peg.2077 or 592015.5.peg.2315.
- H2O + Hypoxanthine + NAD+ -> H+ + NADH + Xanthine in the cytosol. hypoxanthine dehydrogenase (EC 1.17.1.4), encoded by 592015.5.peg.1010 or (592015.5.peg.1321 and 592015.5.peg.1323 and 592015.5.peg.1324 and 592015.5.peg.1329 and 592015.5.peg.1331) or 592015.5.peg.140 or (592015.5.peg.79 and 592015.5.peg.80).
- ATP + GDP <-> ADP + GTP in the cytosol. Nucleoside-Diphosphate Kinase (ATP:GDP) (EC 2.7.4.6), no gene assigned.
- dAMP(2-) + H2O -> 2-deoxyadenosine + phosphate in the cytosol. 5-Nucleotidase (dAMP) (EC 3.1.3.5, 3.1.3.89), no gene assigned.
- AMP + H2O -> Adenosine + phosphate in the cytosol. 5-Nucleotidase (AMP) (EC 3.1.3.5), no gene assigned.
- dGMP + H2O -> Deoxyguanosine + phosphate in the cytosol. 5-Nucleotidase (dGMP) (EC 3.1.3.5, 3.1.3.89), no gene assigned.
- ATP + Reduced thioredoxin -> dATP + H2O + Oxidized thioredoxin in the cytosol. ribonucleoside-triphosphate reductase (ATP) (EC 1.17.4.2), encoded by 592015.5.peg.1214.
- GTP + Reduced thioredoxin -> dGTP + H2O + Oxidized thioredoxin in the cytosol. ribonucleoside-triphosphate reductase (GTP) (EC 1.17.4.2), encoded by 592015.5.peg.1214.
- ATP + Thymidine -> ADP + dTMP + H+ in the cytosol. Thymidine Kinase (ATP:Thymidine) (EC 2.7.1.145, 2.7.1.21), no gene assigned.
- ATP + dTMP -> ADP + dTDP in the cytosol. DTMP Kinase (EC 2.7.4.12, 2.7.4.13, 2.7.4.9), encoded by 592015.5.peg.916.
- AMP + dTTP <-> ADP + dTDP in the cytosol. adenylate kinase (dTTP), encoded by 592015.5.peg.1078.
- ATP + dTDP <-> ADP + dTTP in the cytosol. Nucleoside-Diphosphate Kinase (ATP:dTDP) (EC 2.7.4.6), no gene assigned.
- ATP + UMP <-> ADP + UDP in the cytosol. UMP Kinase (EC 2.7.4.14, 2.7.4.22, 2.7.4.4), encoded by 592015.5.peg.1374.
- Cytidine + ITP(3-) -> CMP + H+ + IDP(3-) in the cytosol. ITPcytidine 5-phosphotransferase, encoded by 592015.5.peg.549.
- ATP + IDP(3-) <-> ADP + ITP(3-) in the cytosol. Nucleoside-Diphosphate Kinase (ATP:IDP) (EC 2.7.4.6), no gene assigned.

Genes: 592015.5.peg.2077, 592015.5.peg.2315, 592015.5.peg.1078, 592015.5.peg.665, 592015.5.peg.1017, 592015.5.peg.1474, 592015.5.peg.1626, 592015.5.peg.549, 592015.5.peg.260, 592015.5.peg.544, 592015.5.peg.916, 592015.5.peg.1422, 592015.5.peg.663, 592015.5.peg.1580, 592015.5.peg.1010, 592015.5.peg.1321, 592015.5.peg.1323, 592015.5.peg.1324, 592015.5.peg.1329, 592015.5.peg.1331, 592015.5.peg.140, 592015.5.peg.79, 592015.5.peg.80, 592015.5.peg.2289, 592015.5.peg.636, 592015.5.peg.863, 592015.5.peg.1214, 592015.5.peg.1374

Subsystem: Nucleotide interconversion